AGORA 1.03 Fusobacterium gonidiaformans ATCC 25563: Glycerophospholipid metabolism
Organism: Fusobacterium gonidiaformans ATCC 25563
134 reactions and 15 genes.

reaction | equation | compartment | EC | gene rule | PMID
14-methyl-hexa-decanoyl-ACP[acyl-carrier-protein] transferase | 14-methyl-hexa-decanoyl-ACP + CoA ⇌ acyl carrier protein + fa12coa,Anteiso-C17:0 CoA Anteisoheptadecanoyl-CoA | cytosol | - | 469615.3.peg.490 | -
2-methylbutanoyl-CoA[acyl-carrier-protein] transferase | 2-methylbutanoyl-CoA(4-) + acyl carrier protein ⇌ 2-methylbutanoyl-ACP,2-methylbutyryl-ACP + CoA | cytosol | - | 469615.3.peg.490 | -
12-methyl-tetra-decanoyl-ACP[acyl-carrier-protein] transferase | 12-methyl-tetra-decanoyl-ACP + CoA ⇌ acyl carrier protein + fa4coa,Anteiso-C15:0 CoA Anteisopentadecanoyl-CoA | cytosol | - | 469615.3.peg.490 | -
2-methylpropionyl-CoA[acyl-carrier-protein] transferase | acyl carrier protein + isobutyryl-CoA(4-) ⇌ 2-methylpropionyl-ACP,isobutyryl-ACP + CoA | cytosol | - | 469615.3.peg.490 | -
14-methyl-pentadecanoyl-ACP[acyl-carrier-protein] transferase | 14-methyl-pentadecanoyl-ACP + CoA ⇌ acyl carrier protein + fa6coa,Iso-C16:0 CoA Isohexadecanoyl-CoA | cytosol | - | 469615.3.peg.490 | -
15-methyl-hexa-decanoyl-ACP[acyl-carrier-protein] transferase | 15-methyl-hexa-decanoyl-ACP + CoA ⇌ acyl carrier protein + fa11coa, Iso-C17:0 CoA Isoheptadecanoyl-CoA | cytosol | - | 469615.3.peg.490 | -
13-methyl-tetra-decanoyl-ACP[acyl-carrier-protein] transferase | 13-methyl-tetra-decanoyl-ACP + CoA ⇌ acyl carrier protein + fa3coa,Iso-C15:0 CoA Isopentadecanoyl-CoA | cytosol | - | 469615.3.peg.490 | -
12-methyl-tridecanoyl-ACP[acyl-carrier-protein] transferase | 12-methyl-tridecanoyl-ACP + CoA ⇌ acyl carrier protein + fa1coa,Iso-C14:0 CoA Isotetradecanoyl-CoA | cytosol | - | 469615.3.peg.490 | -
3-methylbutanoyl-CoA[acyl-carrier-protein] transferase | acyl carrier protein + Isovaleryl-CoA ⇌ 3-methylbutanoyl-ACP,isovaleryl-ACP + CoA | cytosol | - | 469615.3.peg.490 | -
hexadecanoyl-ACP[acyl-carrier-protein] transferase | CoA + Palmitoyl-ACP (n-C16:0ACP) ⇌ acyl carrier protein + Palmitoyl-CoA (n-C16:0CoA) | cytosol | - | 469615.3.peg.490 | -
stearyl-ACP[acyl-carrier-protein] transferase | CoA + Octadecanoyl-ACP (n-C18:0ACP) ⇌ acyl carrier protein + Stearoyl-CoA (n-C18:0CoA) | cytosol | - | 469615.3.peg.490 | -
tetradecanoyl-ACP[acyl-carrier-protein] transferase | CoA + Myristoyl-ACP (n-C14:0ACP) ⇌ acyl carrier protein + Tetradecanoyl-CoA (n-C14:0CoA) | cytosol | - | 469615.3.peg.490 | -
myristoyl-1-acylglycerol-3-phosphate O-acyltransferase | 1-tetradecanoyl-sn-glycerol 3-phosphate + Tetradecanoyl-CoA (n-C14:0CoA) → CoA + 1,2-ditetradecanoyl-sn-glycerol 3-phosphate | cytosol | - | 469615.3.peg.1481 or 469615.3.peg.1511 | -
CDP-diacylglycerol synthetase (n-C14:0) | CTP + H+ + 1,2-ditetradecanoyl-sn-glycerol 3-phosphate → CDP-1,2-ditetradecanoylglycerol + Diphosphate | cytosol | 2.7.7.41 | 469615.3.peg.1381 | -
Phosphatidylglycerol synthase (n-C14:0) | CDP-1,2-ditetradecanoylglycerol + Glycerol 3-phosphate → CMP + H+ + Phosphatidylglycerophosphate (ditetradecanoyl, n-C14:0) | cytosol | - | 469615.3.peg.1216 | -
phosphatidylglycerol phosphate phosphatase (n-C14:0) | H2O + Phosphatidylglycerophosphate (ditetradecanoyl, n-C14:0) → Phosphatidylglycerol (ditetradecanoyl, n-C14:0) + phosphate | cytosol | - | 469615.3.peg.802 | -
myristoyl-cardiolipin synthase | 2 Phosphatidylglycerol (ditetradecanoyl, n-C14:0) ⇌ cardiolipin (tetratetradecanoyl, n-C14:0) + Glycerol | cytosol | - | 469615.3.peg.1167 | -
palmitoyl-cardiolipin synthase | 2 Phosphatidylglycerol (dihexadecanoyl, n-C16:0) ⇌ cardiolipin (tetrahexadecanoyl, n-C16:0) + Glycerol | cytosol | - | 469615.3.peg.1167 | -
stearoyl-cardiolipin synthase | 2 Phosphatidylglycerol (dioctadecanoyl, n-C18:0) ⇌ cardiolipin (tetraoctadecanoyl, n-C18:0) + Glycerol | cytosol | - | 469615.3.peg.1167 | -
anteisopentadecanoyl-cardiolipin synthase | 2 Phosphatidylglycerol (12-methyl-tetradecanoyl, anteiso-C15) ⇌ cardiolipin (12-methyl-tetradecanoyl, anteiso-C15) + Glycerol | cytosol | - | 469615.3.peg.1167 | -
anteisoheptadecanoyl-cardiolipin synthase | 2 Phosphatidylglycerol (14-methyl-hexadecanoyl, anteiso-C17) ⇌ cardiolipin (14-methyl-hexadecanoyl, anteiso-C17) + Glycerol | cytosol | - | 469615.3.peg.1167 | -
isotetradecanoyl-cardiolipin synthase | 2 Phosphatidylglycerol (12-methyltridecanoyl, iso-C14) ⇌ cardiolipin (12-methyl-tridecanoyl, iso-C14) + Glycerol | cytosol | - | 469615.3.peg.1167 | -
isopentadecanoyl-cardiolipin synthase | 2 Phosphatidylglycerol (13-methyltetradecanoyl, iso-C15) ⇌ cardiolipin (13-methyl-tetradecanoyl, iso-C15) + Glycerol | cytosol | - | 469615.3.peg.1167 | -
isohexadecanoyl-cardiolipin synthase | 2 Phosphatidylglycerol (14-methylpentadecanoyl, iso-C16) ⇌ cardiolipin (14-methyl-pentadecanoyl, iso-C16) + Glycerol | cytosol | - | 469615.3.peg.1167 | -
isoheptadecanoyl-cardiolipin synthase | 2 Phosphatidylglycerol (15-methyl-hexadecanoyl, iso-C17) ⇌ cardiolipin (15-methyl-hexadecanoyl, iso-C17) + Glycerol | cytosol | - | 469615.3.peg.1167 | -
Glycerol Kinase | ATP + Glycerol → ADP + Glycerol 3-phosphate + H+ | cytosol | 2.7.1.30 | 469615.3.peg.1149 | -
glycerol-3-phosphate acyltransferase (C12:0) | Dodecanoyl-ACP (n-C12:0ACP) + Glycerol 3-phosphate → 1-acyl-sn-glycerol 3-phosphate(2-) + acyl carrier protein | cytosol | 2.3.1.15 | 469615.3.peg.400 and 469615.3.peg.488 | -
1-tetradecanoyl-sn-glycerol 3-phosphate O-acyltransferase (n-C12:0) | 1-acyl-sn-glycerol 3-phosphate(2-) + Dodecanoyl-ACP (n-C12:0ACP) → acyl carrier protein + 1,2-didodecanoyl-sn-glycerol 3-phosphate | cytosol | 2.3.1.51 | 469615.3.peg.1481 or 469615.3.peg.1511 | -
CDP-diacylglycerol synthetase (n-C12:0) | CTP + H+ + 1,2-didodecanoyl-sn-glycerol 3-phosphate → CDP-1,2-didodecanoylglycerol + Diphosphate | cytosol | 2.7.7.41 | 469615.3.peg.1381 | -
Phosphatidylglycerol synthase (n-C12:0) | CDP-1,2-didodecanoylglycerol + Glycerol 3-phosphate → CMP + H+ + Phosphatidylglycerophosphate (didodecanoyl, n-C12:0) | cytosol | 2.7.8.5 | 469615.3.peg.1216 | -
phosphatidylglycerol phosphate phosphatase (n-C14:0) | H2O + Phosphatidylglycerophosphate (didodecanoyl, n-C12:0) → Phosphatidylglycerol (didodecanoyl, n-C12:0) + phosphate | cytosol | 3.1.3.27 | 469615.3.peg.802 | -
Phosphatidylserine syntase (n-C12:0) | CDP-1,2-didodecanoylglycerol + L-serine → CMP + H+ + phosphatidylserine (didodecanoyl, n-C12:0) | cytosol | 2.7.8.8 | 469615.3.peg.419 | -
Phosphatidylserine decarboxylase (n-C12:0) | H+ + phosphatidylserine (didodecanoyl, n-C12:0) → CO2 + phosphatidylethanolamine (didodecanoyl, n-C12:0) | cytosol | 4.1.1.65 | 469615.3.peg.573 | -
glycerol-3-phosphate acyltransferase (C14:0) | Glycerol 3-phosphate + Myristoyl-ACP (n-C14:0ACP) → 1-tetradecanoyl-sn-glycerol 3-phosphate + acyl carrier protein | cytosol | 2.3.1.15 | 469615.3.peg.400 and 469615.3.peg.488 | -
1-tetradecanoyl-sn-glycerol 3-phosphate O-acyltransferase (n-C14:0) | 1-tetradecanoyl-sn-glycerol 3-phosphate + Myristoyl-ACP (n-C14:0ACP) → acyl carrier protein + 1,2-ditetradecanoyl-sn-glycerol 3-phosphate | cytosol | 2.3.1.51 | 469615.3.peg.1481 or 469615.3.peg.1511 | -
glycerol-3-phosphate acyltransferase (C14:1) | Glycerol 3-phosphate + cis-tetradec-7-enoyl-[acyl-carrier protein] (n-C14:1) → 1-tetradec-7-enoyl-sn-glycerol 3-phosphate + acyl carrier protein | cytosol | 2.3.1.15 | 469615.3.peg.400 and 469615.3.peg.488 | -
1-tetradec-7-enoyl-sn-glycerol 3-phosphate O-acyltransferase (n-C14:1) | 1-tetradec-7-enoyl-sn-glycerol 3-phosphate + cis-tetradec-7-enoyl-[acyl-carrier protein] (n-C14:1) → acyl carrier protein + 1,2-ditetradec-7-enoyl-sn-glycerol 3-phosphate | cytosol | 2.3.1.51 | 469615.3.peg.1481 or 469615.3.peg.1511 | -
CDP-diacylglycerol synthetase (n-C14:1) | CTP + H+ + 1,2-ditetradec-7-enoyl-sn-glycerol 3-phosphate → CDP-1,2-ditetradec-7-enoylglycerol + Diphosphate | cytosol | 2.7.7.41 | 469615.3.peg.1381 | -
Phosphatidylglycerol synthase (n-C14:1) | CDP-1,2-ditetradec-7-enoylglycerol + Glycerol 3-phosphate → CMP + H+ + Phosphatidylglycerophosphate (ditetradec-7-enoyl, n-C14:1) | cytosol | - | 469615.3.peg.1216 | -
phosphatidylglycerol phosphate phosphatase (n-C14:1) | H2O + Phosphatidylglycerophosphate (ditetradec-7-enoyl, n-C14:1) → Phosphatidylglycerol (ditetradec-7-enoyl, n-C14:1) + phosphate | cytosol | - | 469615.3.peg.802 | -
Phosphatidylserine syntase (n-C14:1) | CDP-1,2-ditetradec-7-enoylglycerol + L-serine → CMP + H+ + phosphatidylserine (ditetradec-7-enoyl, n-C14:1) | cytosol | - | 469615.3.peg.419 | -
Phosphatidylserine decarboxylase (n-C14:1) | H+ + phosphatidylserine (ditetradec-7-enoyl, n-C14:1) → CO2 + phosphatidylethanolamine (ditetradec-7-enoyl, n-C14:1) | cytosol | - | 469615.3.peg.573 | -
glycerol-3-phosphate acyltransferase (C16:0) | Glycerol 3-phosphate + Palmitoyl-ACP (n-C16:0ACP) → 1-hexadecanoyl-sn-glycerol 3-phosphate + acyl carrier protein | cytosol | 2.3.1.15 | 469615.3.peg.400 and 469615.3.peg.488 | -
palmitoyl-1-acylglycerol-3-phosphate O-acyltransferase | 1-hexadecanoyl-sn-glycerol 3-phosphate + Palmitoyl-CoA (n-C16:0CoA) → CoA + 1,2-dihexadecanoyl-sn-glycerol 3-phosphate | cytosol | - | 469615.3.peg.1481 or 469615.3.peg.1511 | -
CDP-diacylglycerol synthetase (n-C16:0) | CTP + H+ + 1,2-dihexadecanoyl-sn-glycerol 3-phosphate → CDP-1,2-dihexadecanoylglycerol + Diphosphate | cytosol | 2.7.7.41 | 469615.3.peg.1381 | -
Phosphatidylglycerol synthase (n-C16:0) | CDP-1,2-dihexadecanoylglycerol + Glycerol 3-phosphate → CMP + H+ + Phosphatidylglycerophosphate (dihexadecanoyl, n-C16:0) | cytosol | 2.7.8.5 | 469615.3.peg.1216 | -
phosphatidylglycerol phosphate phosphatase (n-C16:0) | H2O + Phosphatidylglycerophosphate (dihexadecanoyl, n-C16:0) → Phosphatidylglycerol (dihexadecanoyl, n-C16:0) + phosphate | cytosol | 3.1.3.27 | 469615.3.peg.802 | -
Phosphatidylserine syntase (n-C16:0) | CDP-1,2-dihexadecanoylglycerol + L-serine → CMP + H+ + phosphatidylserine (dihexadecanoyl, n-C16:0) | cytosol | 2.7.8.8 | 469615.3.peg.419 | -
Phosphatidylserine decarboxylase (n-C16:0) | H+ + phosphatidylserine (dihexadecanoyl, n-C16:0) → CO2 + phosphatidylethanolamine (dihexadecanoyl, n-C16:0) | cytosol | 4.1.1.65 | 469615.3.peg.573 | -
1-hexadecanoyl-sn-glycerol 3-phosphate O-acyltransferase (n-C16:0) | 1-hexadecanoyl-sn-glycerol 3-phosphate + Palmitoyl-ACP (n-C16:0ACP) → acyl carrier protein + 1,2-dihexadecanoyl-sn-glycerol 3-phosphate | cytosol | 2.3.1.51 | 469615.3.peg.1481 or 469615.3.peg.1511 | -
glycerol-3-phosphate acyltransferase (C16:1) | Glycerol 3-phosphate + cis-hexadec-9-enoyl-[acyl-carrier protein] (n-C16:1) → 1-hexadec-9-enoyl-sn-glycerol 3-phosphate + acyl carrier protein | cytosol | 2.3.1.15 | 469615.3.peg.400 and 469615.3.peg.488 | -
1-hexadec-7-enoyl-sn-glycerol 3-phosphate O-acyltransferase (n-C16:1) | 1-hexadec-9-enoyl-sn-glycerol 3-phosphate + cis-hexadec-9-enoyl-[acyl-carrier protein] (n-C16:1) → acyl carrier protein + 1,2-dihexadec-9-enoyl-sn-glycerol 3-phosphate | cytosol | 2.3.1.51 | 469615.3.peg.1481 or 469615.3.peg.1511 | -
CDP-diacylglycerol synthetase (n-C16:1) | CTP + H+ + 1,2-dihexadec-9-enoyl-sn-glycerol 3-phosphate → CDP-1,2-dihexadec-9-enoylglycerol + Diphosphate | cytosol | 2.7.7.41 | 469615.3.peg.1381 | -
Phosphatidylglycerol synthase (n-C16:1) | CDP-1,2-dihexadec-9-enoylglycerol + Glycerol 3-phosphate → CMP + H+ + Phosphatidylglycerophosphate (dihexadec-9-enoyl, n-C16:1) | cytosol | 2.7.8.5 | 469615.3.peg.1216 | -
phosphatidylglycerol phosphate phosphatase (n-C16:1) | H2O + Phosphatidylglycerophosphate (dihexadec-9-enoyl, n-C16:1) → Phosphatidylglycerol (dihexadec-9-enoyl, n-C16:1) + phosphate | cytosol | 3.1.3.27 | 469615.3.peg.802 | -
Phosphatidylserine syntase (n-C16:1) | CDP-1,2-dihexadec-9-enoylglycerol + L-serine → CMP + H+ + phosphatidylserine (dihexadec-9-enoyl, n-C16:1) | cytosol | 2.7.8.8 | 469615.3.peg.419 | -
Phosphatidylserine decarboxylase (n-C16:1) | H+ + phosphatidylserine (dihexadec-9-enoyl, n-C16:1) → CO2 + phosphatidylethanolamine (dihexadec-9enoyl, n-C16:1) | cytosol | 4.1.1.65 | 469615.3.peg.573 | -
glycerol-3-phosphate acyltransferase (C18:0) | Glycerol 3-phosphate + Octadecanoyl-ACP (n-C18:0ACP) → 1-octadecanoyl-sn-glycerol 3-phosphate + acyl carrier protein | cytosol | 2.3.1.15 | 469615.3.peg.400 and 469615.3.peg.488 | -
stearoyl-1-acylglycerol-3-phosphate O-acyltransferase | 1-octadecanoyl-sn-glycerol 3-phosphate + Stearoyl-CoA (n-C18:0CoA) → CoA + 1,2-dioctadecanoyl-sn-glycerol 3-phosphate | cytosol | - | 469615.3.peg.1481 or 469615.3.peg.1511 | -
CDP-diacylglycerol synthetase (n-C18:0) | CTP + H+ + 1,2-dioctadecanoyl-sn-glycerol 3-phosphate → CDP-1,2-dioctadecanoylglycerol + Diphosphate | cytosol | 2.7.7.41 | 469615.3.peg.1381 | -
Phosphatidylglycerol synthase (n-C18:0) | CDP-1,2-dioctadecanoylglycerol + Glycerol 3-phosphate → CMP + H+ + Phosphatidylglycerophosphate (dioctadecanoyl, n-C18:0) | cytosol | 2.7.8.5 | 469615.3.peg.1216 | -
phosphatidylglycerol phosphate phosphatase (n-C18:0) | H2O + Phosphatidylglycerophosphate (dioctadecanoyl, n-C18:0) → Phosphatidylglycerol (dioctadecanoyl, n-C18:0) + phosphate | cytosol | 3.1.3.27 | 469615.3.peg.802 | -
Phosphatidylserine syntase (n-C18:0) | CDP-1,2-dioctadecanoylglycerol + L-serine → CMP + H+ + phosphatidylserine (dioctadecanoyl, n-C18:0) | cytosol | 2.7.8.8 | 469615.3.peg.419 | -
Phosphatidylserine decarboxylase (n-C18:0) | H+ + phosphatidylserine (dioctadecanoyl, n-C18:0) → CO2 + phosphatidylethanolamine (dioctadecanoyl, n-C18:0) | cytosol | 4.1.1.65 | 469615.3.peg.573 | -
1-octadecanoyl-sn-glycerol 3-phosphate O-acyltransferase (n-C18:0) | 1-octadecanoyl-sn-glycerol 3-phosphate + Octadecanoyl-ACP (n-C18:0ACP) → acyl carrier protein + 1,2-dioctadecanoyl-sn-glycerol 3-phosphate | cytosol | 2.3.1.51 | 469615.3.peg.1481 or 469615.3.peg.1511 | -
glycerol-3-phosphate acyltransferase (C18:1) | Glycerol 3-phosphate + cis-octadec-11-enoyl-[acyl-carrier protein] (n-C18:1) → 1-octadec-11-enoyl-sn-glycerol 3-phosphate + acyl carrier protein | cytosol | 2.3.1.15 | 469615.3.peg.400 and 469615.3.peg.488 | -
1-octadec-7-enoyl-sn-glycerol 3-phosphate O-acyltransferase (n-C18:1) | 1-octadec-11-enoyl-sn-glycerol 3-phosphate + cis-octadec-11-enoyl-[acyl-carrier protein] (n-C18:1) → acyl carrier protein + 1,2-dioctadec-11-enoyl-sn-glycerol 3-phosphate | cytosol | 2.3.1.51 | 469615.3.peg.1481 or 469615.3.peg.1511 | -
CDP-diacylglycerol synthetase (n-C18:1) | CTP + H+ + 1,2-dioctadec-11-enoyl-sn-glycerol 3-phosphate → CDP-1,2-dioctadec-11-enoylglycerol + Diphosphate | cytosol | 2.7.7.41 | 469615.3.peg.1381 | -
Phosphatidylglycerol synthase (n-C18:1) | CDP-1,2-dioctadec-11-enoylglycerol + Glycerol 3-phosphate → CMP + H+ + Phosphatidylglycerophosphate (dioctadec-11-enoyl, n-C18:1) | cytosol | 2.7.8.5 | 469615.3.peg.1216 | -
phosphatidylglycerol phosphate phosphatase (n-C18:1) | H2O + Phosphatidylglycerophosphate (dioctadec-11-enoyl, n-C18:1) → Phosphatidylglycerol (dioctadec-11-enoyl, n-C18:1) + phosphate | cytosol | 3.1.3.27 | 469615.3.peg.802 | -
Phosphatidylserine syntase (n-C18:1) | CDP-1,2-dioctadec-11-enoylglycerol + L-serine → CMP + H+ + phosphatidylserine (dioctadec-11-enoyl, n-C18:1) | cytosol | 2.7.8.8 | 469615.3.peg.419 | -
Phosphatidylserine decarboxylase (n-C18:1) | H+ + phosphatidylserine (dioctadec-11-enoyl, n-C18:1) → CO2 + phosphatidylethanolamine (dioctadec-11-enoyl, n-C18:1) | cytosol | 4.1.1.65 | 469615.3.peg.573 | -
anteisopentadecanoyl-glycerol-3-phosphate O-acyltransferase | fa4coa,Anteiso-C15:0 CoA Anteisopentadecanoyl-CoA + Glycerol 3-phosphate + H+ → 1-anteisopentadecanoyl-sn-glycerol 3-phosphate (12-methyl-tetradecanoyl, anteiso-C15) + CoA | cytosol | - | 469615.3.peg.400 and 469615.3.peg.488 | -
anteisopentadecanoyl-1-acylglycerol-3-phosphate O-acyltransferase | 1-anteisopentadecanoyl-sn-glycerol 3-phosphate (12-methyl-tetradecanoyl, anteiso-C15) + fa4coa,Anteiso-C15:0 CoA Anteisopentadecanoyl-CoA → CoA + H+ + 1,2-dianteisopentadecanoyl-sn-glycerol 3-phosphate (12-methyl-tetradecanoyl, anteiso-C15) | cytosol | - | 469615.3.peg.1481 or 469615.3.peg.1511 | -
anteisopentadecanoyl-phosphatidate cytidylyltransferase | CTP + H+ + 1,2-dianteisopentadecanoyl-sn-glycerol 3-phosphate (12-methyl-tetradecanoyl, anteiso-C15) → CDP-1,2-dianteisopentadecanoylglycerol (12-methyl-tetradecanoyl, anteiso-C15) + Diphosphate | cytosol | - | 469615.3.peg.1381 | -
anteisopentadecanoyl-CDPdiacylglycerolsn-glycerol-3-phosphate 3-phosphatidyltransferase | CDP-1,2-dianteisopentadecanoylglycerol (12-methyl-tetradecanoyl, anteiso-C15) + Glycerol 3-phosphate → CMP + H+ + Phosphatidylglycerophosphate (12-methyl-tetradecanoyl, anteiso-C15) | cytosol | - | 469615.3.peg.1216 | -
anteisopentadecanoyl-Phosphatidylglycerophosphate phosphohydrolase | H2O + Phosphatidylglycerophosphate (12-methyl-tetradecanoyl, anteiso-C15) → Phosphatidylglycerol (12-methyl-tetradecanoyl, anteiso-C15) + phosphate | cytosol | - | 469615.3.peg.802 | -
anteisopentadecanoyl-CDPdiacylglycerol-serine O-phosphatidyltransferase | CDP-1,2-dianteisopentadecanoylglycerol (12-methyl-tetradecanoyl, anteiso-C15) + L-serine → CMP + H+ + Phosphatidylserine (12-methyl-tetradecanoyl, anteiso-C15) | cytosol | - | 469615.3.peg.419 | -
anteisopentadecanoyl-phosphatidylserine decarboxylase | H+ + Phosphatidylserine (12-methyl-tetradecanoyl, anteiso-C15) → CO2 + Phosphatidylethanolamine (12-methyl-tetradecanoyl, anteiso-C15) | cytosol | - | 469615.3.peg.573 | -
anteisoheptadecanoyl-glycerol-3-phosphate O-acyltransferase | fa12coa,Anteiso-C17:0 CoA Anteisoheptadecanoyl-CoA + Glycerol 3-phosphate → 1-anteisoheptadecanoyl-sn-glycerol 3-phosphate (14-methyl-hexadecanoyl, anteiso-C17) + CoA | cytosol | - | 469615.3.peg.400 and 469615.3.peg.488 | -
anteisoheptadecanoyl-1-acylglycerol-3-phosphate O-acyltransferase | 1-anteisoheptadecanoyl-sn-glycerol 3-phosphate (14-methyl-hexadecanoyl, anteiso-C17) + fa12coa,Anteiso-C17:0 CoA Anteisoheptadecanoyl-CoA → CoA + 1,2-dianteisoheptadecanoyl-sn-glycerol 3-phosphate (14-methyl-hexadecanoyl, anteiso-C17) | cytosol | - | 469615.3.peg.1481 or 469615.3.peg.1511 | -
anteisoheptadecanoyl-phosphatidate cytidylyltransferase | CTP + H+ + 1,2-dianteisoheptadecanoyl-sn-glycerol 3-phosphate (14-methyl-hexadecanoyl, anteiso-C17) → CDP-1,2-dianteisoheptadecanoylglycerol (14-methyl-hexadecanoyl, anteiso-C17) + Diphosphate | cytosol | - | 469615.3.peg.1381 | -
anteisoheptadecanoyl-CDPdiacylglycerolsn-glycerol-3-phosphate 3-phosphatidyltransferase | CDP-1,2-dianteisoheptadecanoylglycerol (14-methyl-hexadecanoyl, anteiso-C17) + Glycerol 3-phosphate → CMP + H+ + Phosphatidylglycerophosphate (14-methyl-hexadecanoyl, anteiso-C17) | cytosol | - | 469615.3.peg.1216 | -
anteisoheptadecanoyl-Phosphatidylglycerophosphate phosphohydrolase | H2O + Phosphatidylglycerophosphate (14-methyl-hexadecanoyl, anteiso-C17) → Phosphatidylglycerol (14-methyl-hexadecanoyl, anteiso-C17) + phosphate | cytosol | - | 469615.3.peg.802 | -
anteisoheptadecanoyl-CDPdiacylglycerol-serine O-phosphatidyltransferase | CDP-1,2-dianteisoheptadecanoylglycerol (14-methyl-hexadecanoyl, anteiso-C17) + L-serine → CMP + H+ + Phosphatidylserine (14-methyl-hexadecanoyl, anteiso-C17) | cytosol | - | 469615.3.peg.419 | -
anteisoheptadecanoyl-phosphatidylserine decarboxylase | H+ + Phosphatidylserine (14-methyl-hexadecanoyl, anteiso-C17) → CO2 + Phosphatidylethanolamine (14-methyl-hexadecanoyl, anteiso-C17) | cytosol | - | 469615.3.peg.573 | -
isotetradecanoyl-glycerol-3-phosphate O-acyltransferase | Glycerol 3-phosphate + H+ + fa1coa,Iso-C14:0 CoA Isotetradecanoyl-CoA → 1-isotetradecanoyl-sn-glycerol 3-phosphate (12-methyl-tridecanoyl, iso-C14) + CoA | cytosol | - | 469615.3.peg.400 and 469615.3.peg.488 | -
isotetradecanoyl-1-acylglycerol-3-phosphate O-acyltransferase | 1-isotetradecanoyl-sn-glycerol 3-phosphate (12-methyl-tridecanoyl, iso-C14) + fa1coa,Iso-C14:0 CoA Isotetradecanoyl-CoA → CoA + H+ + 1,2-diisotetradecanoyl-sn-glycerol 3-phosphate (12-methyl-tridecanoyl, iso-C14) | cytosol | - | 469615.3.peg.1481 or 469615.3.peg.1511 | -
isotetradecanoyl-phosphatidate cytidylyltransferase | CTP + H+ + 1,2-diisotetradecanoyl-sn-glycerol 3-phosphate (12-methyl-tridecanoyl, iso-C14) → CDP-1,2-diisotetradecanoylglycerol (12-methyl-tridecanoyl, iso-C14) + Diphosphate | cytosol | - | 469615.3.peg.1381 | -
isotetradecanoyl-CDPdiacylglycerolsn-glycerol-3-phosphate 3-phosphatidyltransferase | CDP-1,2-diisotetradecanoylglycerol (12-methyl-tridecanoyl, iso-C14) + Glycerol 3-phosphate → CMP + H+ + Phosphatidylglycerophosphate (12-methyltridecanoyl, iso-C14) | cytosol | - | 469615.3.peg.1216 | -
isotetradecanoyl-Phosphatidylglycerophosphate phosphohydrolase | H2O + Phosphatidylglycerophosphate (12-methyltridecanoyl, iso-C14) → Phosphatidylglycerol (12-methyltridecanoyl, iso-C14) + phosphate | cytosol | - | 469615.3.peg.802 | -
isotetradecanoyl-CDPdiacylglycerol-serine O-phosphatidyltransferase | CDP-1,2-diisotetradecanoylglycerol (12-methyl-tridecanoyl, iso-C14) + L-serine → CMP + H+ + Phosphatidylserine (12-methyl-tridecanoyl, iso-C14) | cytosol | - | 469615.3.peg.419 | -
isotetradecanoyl-phosphatidylserine decarboxylase | H+ + Phosphatidylserine (12-methyl-tridecanoyl, iso-C14) → CO2 + Phosphatidylethanolamine (12-methyl-tridecanoyl, iso-C14) | cytosol | - | 469615.3.peg.573 | -
isopentadecanoyl-glycerol-3-phosphate O-acyltransferase | Glycerol 3-phosphate + H+ + fa3coa,Iso-C15:0 CoA Isopentadecanoyl-CoA → 1-isopentadecanoyl-sn-glycerol 3-phosphate (13-methyl-tetradecanoyl, iso-C15) + CoA | cytosol | - | 469615.3.peg.400 and 469615.3.peg.488 | -
isopentadecanoyl-1-acylglycerol-3-phosphate O-acyltransferase | 1-isopentadecanoyl-sn-glycerol 3-phosphate (13-methyl-tetradecanoyl, iso-C15) + fa3coa,Iso-C15:0 CoA Isopentadecanoyl-CoA → CoA + H+ + 1,2-diisopentadecanoyl-sn-glycerol 3-phosphate (13-methyl-tetradecanoyl, iso-C15) | cytosol | - | 469615.3.peg.1481 or 469615.3.peg.1511 | -
isopentadecanoyl-phosphatidate cytidylyltransferase | CTP + H+ + 1,2-diisopentadecanoyl-sn-glycerol 3-phosphate (13-methyl-tetradecanoyl, iso-C15) → CDP-1,2-diisopentadecanoylglycerol (13-methyl-tetradecanoyl, iso-C15) + Diphosphate | cytosol | - | 469615.3.peg.1381 | -
isopentadecanoyl-CDPdiacylglycerolsn-glycerol-3-phosphate 3-phosphatidyltransferase | CDP-1,2-diisopentadecanoylglycerol (13-methyl-tetradecanoyl, iso-C15) + Glycerol 3-phosphate → CMP + H+ + Phosphatidylglycerophosphate (13-methyltetradecanoyl, iso-C15) | cytosol | - | 469615.3.peg.1216 | -
isopentadecanoyl-Phosphatidylglycerophosphate phosphohydrolase | H2O + Phosphatidylglycerophosphate (13-methyltetradecanoyl, iso-C15) → Phosphatidylglycerol (13-methyltetradecanoyl, iso-C15) + phosphate | cytosol | - | 469615.3.peg.802 | -
isopentadecanoyl-CDPdiacylglycerol-serine O-phosphatidyltransferase | CDP-1,2-diisopentadecanoylglycerol (13-methyl-tetradecanoyl, iso-C15) + L-serine → CMP + H+ + Phosphatidylserine (13-methyl-tetradecanoyl, iso-C15) | cytosol | - | 469615.3.peg.419 | -
isopentadecanoyl-phosphatidylserine decarboxylase | H+ + Phosphatidylserine (13-methyl-tetradecanoyl, iso-C15) → CO2 + Phosphatidylethanolamine (13-methyl-tetradecanoyl, iso-C15) | cytosol | - | 469615.3.peg.573 | -
isohexadecanoyl-glycerol-3-phosphate O-acyltransferase | Glycerol 3-phosphate + H+ + fa6coa,Iso-C16:0 CoA Isohexadecanoyl-CoA → 1-isohexadecanoyl-sn-glycerol 3-phosphate (14-methyl-pentadecanoyl, iso-C16) + CoA | cytosol | - | 469615.3.peg.400 and 469615.3.peg.488 | -
isohexadecanoyl-1-acylglycerol-3-phosphate O-acyltransferase | 1-isohexadecanoyl-sn-glycerol 3-phosphate (14-methyl-pentadecanoyl, iso-C16) + fa6coa,Iso-C16:0 CoA Isohexadecanoyl-CoA → CoA + H+ + 1,2-diisohexadecanoyl-sn-glycerol 3-phosphate (14-methyl-pentadecanoyl, iso-C16) | cytosol | - | 469615.3.peg.1481 or 469615.3.peg.1511 | -
isohexadecanoyl-phosphatidate cytidylyltransferase | CTP + H+ + 1,2-diisohexadecanoyl-sn-glycerol 3-phosphate (14-methyl-pentadecanoyl, iso-C16) → CDP-1,2-diisohexadecanoylglycerol (14-methyl-pentadecanoyl, iso-C16) + Diphosphate | cytosol | - | 469615.3.peg.1381 | -
isohexadecanoyl-CDPdiacylglycerolsn-glycerol-3-phosphate 3-phosphatidyltransferase | CDP-1,2-diisohexadecanoylglycerol (14-methyl-pentadecanoyl, iso-C16) + Glycerol 3-phosphate → CMP + H+ + Phosphatidylglycerophosphate (14-methylpentadecanoyl, iso-C16) | cytosol | - | 469615.3.peg.1216 | -
isohexadecanoyl-Phosphatidylglycerophosphate phosphohydrolase | H2O + Phosphatidylglycerophosphate (14-methylpentadecanoyl, iso-C16) → Phosphatidylglycerol (14-methylpentadecanoyl, iso-C16) + phosphate | cytosol | - | 469615.3.peg.802 | -
isohexadecanoyl-CDPdiacylglycerol-serine O-phosphatidyltransferase | CDP-1,2-diisohexadecanoylglycerol (14-methyl-pentadecanoyl, iso-C16) + L-serine → CMP + H+ + Phosphatidylserine (14-methyl-pentadecanoyl, iso-C16) | cytosol | - | 469615.3.peg.419 | -
isohexadecanoyl-phosphatidylserine decarboxylase | H+ + Phosphatidylserine (14-methyl-pentadecanoyl, iso-C16) → CO2 + Phosphatidylethanolamine (14-methyl-pentadecanoyl, iso-C16) | cytosol | - | 469615.3.peg.573 | -
isoheptadecanoyl-glycerol-3-phosphate O-acyltransferase | Glycerol 3-phosphate + fa11coa, Iso-C17:0 CoA Isoheptadecanoyl-CoA → 1-isoheptadecanoyl-sn-glycerol 3-phosphate (15-methyl-hexadecanoyl, iso-C17) + CoA | cytosol | - | 469615.3.peg.400 and 469615.3.peg.488 | -
isoheptadecanoyl-1-acylglycerol-3-phosphate O-acyltransferase | 1-isoheptadecanoyl-sn-glycerol 3-phosphate (15-methyl-hexadecanoyl, iso-C17) + fa11coa, Iso-C17:0 CoA Isoheptadecanoyl-CoA → CoA + 1,2-diisoheptadecanoyl-sn-glycerol 3-phosphate (15-methyl-hexadecanoyl, iso-C17) | cytosol | - | 469615.3.peg.1481 or 469615.3.peg.1511 | -
isoheptadecanoyl-phosphatidate cytidylyltransferase | CTP + H+ + 1,2-diisoheptadecanoyl-sn-glycerol 3-phosphate (15-methyl-hexadecanoyl, iso-C17) → CDP-1,2-diisoheptadecanoylglycerol (15-methyl-hexadecanoyl, iso-C17) + Diphosphate | cytosol | - | 469615.3.peg.1381 | -
isoheptadecanoyl-CDPdiacylglycerolsn-glycerol-3-phosphate 3-phosphatidyltransferase | CDP-1,2-diisoheptadecanoylglycerol (15-methyl-hexadecanoyl, iso-C17) + Glycerol 3-phosphate → CMP + H+ + Phosphatidylglycerophosphate (15-methyl-hexadecanoyl, iso-C17) | cytosol | - | 469615.3.peg.1216 | -
isoheptadecanoyl-Phosphatidylglycerophosphate phosphohydrolase | H2O + Phosphatidylglycerophosphate (15-methyl-hexadecanoyl, iso-C17) → Phosphatidylglycerol (15-methyl-hexadecanoyl, iso-C17) + phosphate | cytosol | - | 469615.3.peg.802 | -
isoheptadecanoyl-CDPdiacylglycerol-serine O-phosphatidyltransferase | CDP-1,2-diisoheptadecanoylglycerol (15-methyl-hexadecanoyl, iso-C17) + L-serine → CMP + H+ + Phosphatidylserine (15-methyl-hexadecanoyl, iso-C17) | cytosol | - | 469615.3.peg.419 | -
isoheptadecanoyl-phosphatidylserine decarboxylase | H+ + Phosphatidylserine (15-methyl-hexadecanoyl, iso-C17) → CO2 + Phosphatidylethanolamine (15-methyl-hexadecanoyl, iso-C17) | cytosol | - | 469615.3.peg.573 | -
Glycerol-3-Phosphate Dehydrogenase (NAD) | Glycerol 3-phosphate + NAD+ ⇌ Dihydroxyacetone phosphate + H+ + NADH | cytosol | 1.1.1.8, 1.1.1.94 | 469615.3.peg.401 | -
glycerol-3-phosphate dehydrogenase (NADP) | Glycerol 3-phosphate + NADP+ ⇌ Dihydroxyacetone phosphate + H+ + NADPH | cytosol | 1.1.1.94 | 469615.3.peg.401 | -
Phosphatidylserine syntase (n-C14:0) | CDP-1,2-ditetradecanoylglycerol + L-serine → CMP + H+ + phosphatidylserine (ditetradecanoyl, n-C14:0) | cytosol | - | 469615.3.peg.419 | -
Phosphatidylserine decarboxylase (n-C14:0) | H+ + phosphatidylserine (ditetradecanoyl, n-C14:0) → CO2 + phosphatidylethanolamine (ditetradecanoyl, n-C14:0) | cytosol | - | 469615.3.peg.573 | -
diacylglycerol kinase (n-C12:0) | 1,2-Diacyl-sn-glycerol (didodecanoyl, n-C12:0) + ATP → ADP + H+ + 1,2-didodecanoyl-sn-glycerol 3-phosphate | cytosol | - | 469615.3.peg.370 | -
diacylglycerol kinase (n-C14:0) | 1,2-Diacyl-sn-glycerol (ditetradecanoyl, n-C14:0) + ATP → ADP + H+ + 1,2-ditetradecanoyl-sn-glycerol 3-phosphate | cytosol | - | 469615.3.peg.370 | -
diacylglycerol kinase (n-C14:1) | 1,2-Diacyl-sn-glycerol (ditetradec-7-enoyl, n-C14:1) + ATP → ADP + H+ + 1,2-ditetradec-7-enoyl-sn-glycerol 3-phosphate | cytosol | - | 469615.3.peg.370 | -
diacylglycerol kinase (n-C16:0) | 1,2-Diacyl-sn-glycerol (dihexadecanoyl, n-C16:0) + ATP → ADP + H+ + 1,2-dihexadecanoyl-sn-glycerol 3-phosphate | cytosol | 2.7.1.107 | 469615.3.peg.370 | -
diacylglycerol kinase (n-C16:1) | 1,2-Diacyl-sn-glycerol (dihexadec-9-enoyl, n-C16:1) + ATP → ADP + H+ + 1,2-dihexadec-9-enoyl-sn-glycerol 3-phosphate | cytosol | - | 469615.3.peg.370 | -
diacylglycerol kinase (n-C18:0) | 1,2-Diacyl-sn-glycerol (dioctadecanoyl, n-C18:0) + ATP → ADP + H+ + 1,2-dioctadecanoyl-sn-glycerol 3-phosphate | cytosol | - | 469615.3.peg.370 | -
diacylglycerol kinase (n-C18:1) | 1,2-Diacyl-sn-glycerol (dioctadec-11-enoyl, n-C18:1) + ATP → ADP + H+ + 1,2-dioctadec-11-enoyl-sn-glycerol 3-phosphate | cytosol | - | 469615.3.peg.370 | -
Glycerophosphodiester Phosphodiesterase (Glycerophosphocholine) | sn-Glycero-3-phosphocholine + H2O → Choline + Glycerol 3-phosphate + H+ | cytosol | 3.1.4.2, 3.1.4.46 | 469615.3.peg.1544 | -
Glycerophosphodiester phosphodiesterase (Glycerophosphoethanolamine) | sn-Glycero-3-phosphoethanolamine + H2O → Ethanolamine + Glycerol 3-phosphate + H+ | cytosol | 3.1.4.2, 3.1.4.46 | 469615.3.peg.1544 | -
Glycerophosphodiester phosphodiesterase (Glycerophosphoglycerol) | Glycerophosphoglycerol + H2O → Glycerol 3-phosphate + Glycerol + H+ | cytosol | 3.1.4.46 | 469615.3.peg.1544 | -
anteisoheptadecanoyl-Diacylglycerol kinase | 1,2-Dianteisoheptadecanoyl-sn-glycerol + ATP → ADP + H+ + 1,2-dianteisoheptadecanoyl-sn-glycerol 3-phosphate (14-methyl-hexadecanoyl, anteiso-C17) | cytosol | - | 469615.3.peg.370 | -
anteisopentadecanoyl-Diacylglycerol kinase | 1,2-Dianteisopentadecanoyl-sn-glycerol + ATP → ADP + H+ + 1,2-dianteisopentadecanoyl-sn-glycerol 3-phosphate (12-methyl-tetradecanoyl, anteiso-C15) | cytosol | - | 469615.3.peg.370 | -
isoheptadecanoyl-Diacylglycerol kinase | 1,2-Diisoheptadecanoyl-sn-glycerol + ATP → ADP + H+ + 1,2-diisoheptadecanoyl-sn-glycerol 3-phosphate (15-methyl-hexadecanoyl, iso-C17) | cytosol | - | 469615.3.peg.370 | -
isohexadecanoyl-Diacylglycerol kinase | 1,2-Diisohexadecanoyl-sn-glycerol + ATP → ADP + H+ + 1,2-diisohexadecanoyl-sn-glycerol 3-phosphate (14-methyl-pentadecanoyl, iso-C16) | cytosol | - | 469615.3.peg.370 | -
isopentadecanoyl-Diacylglycerol kinase | 1,2-Diisopentadecanoyl-sn-glycerol + ATP → ADP + H+ + 1,2-diisopentadecanoyl-sn-glycerol 3-phosphate (13-methyl-tetradecanoyl, iso-C15) | cytosol | - | 469615.3.peg.370 | -
isotetradecanoyl-Diacylglycerol kinase | 1,2-Diisotetradecanoyl-sn-glycerol + ATP → ADP + H+ + 1,2-diisotetradecanoyl-sn-glycerol 3-phosphate (12-methyl-tridecanoyl, iso-C14) | cytosol | - | 469615.3.peg.370 | -

Genes: 469615.3.peg.490, 469615.3.peg.1481, 469615.3.peg.1511, 469615.3.peg.1167, 469615.3.peg.370, 469615.3.peg.1381, 469615.3.peg.400, 469615.3.peg.488, 469615.3.peg.401, 469615.3.peg.1149, 469615.3.peg.1544, 469615.3.peg.802, 469615.3.peg.1216, 469615.3.peg.573, 469615.3.peg.419